O-glycan degradation in Salmonella enterica subsp enterica serovar Agona str SH10GFN094
Subsystem of AGORA2 Salmonella enterica subsp enterica serovar Agona str SH10GFN094, a genome-scale metabolic model of Salmonella enterica subsp enterica serovar Agona str SH10GFN094, version 2.01. It holds 5 reactions and 4 genes.

1. GD1b synthase
   CMP-N-acetyl-beta-neuraminate(2-) + ganglioside GM1 ⇌ CMP + GD1b + H+  (cytosol)
   Genes: F515_RS32985 or WP_000348074.1

2. GD2 synthase
   N-Acetyl-D-galactosaminyl-1,4-beta-N-acetylneuraminyl-2,3-alpha-D- galactosyl-1,4-beta-D-glucosylceramide + CMP-N-acetyl-beta-neuraminate(2-) ⇌ CMP + GD2 + H+  (cytosol)
   Genes: F515_RS32985 or WP_000348074.1

3. GQ1 synthase
   CMP-N-acetyl-beta-neuraminate(2-) + GT1a ⇌ CMP + GQ1 + H+  (cytosol)
   Genes: F515_RS32985 or WP_000348074.1

4. GT1b synthase
   CMP-N-acetyl-beta-neuraminate(2-) + N-acetylneuraminosyl-D-galactosyl-N-acetyl-D-galactosaminyl-(N-acetylneuraminosyl)-D-galactosyl-D-glucosylceramide dianion ⇌ CMP + GT1b + H+  (cytosol)
   Genes: F515_RS32985 or WP_000348074.1

5. Sialidase, Cytosol (Neu2)
   GT1b + H2O → N-acetylneuraminate + GD1b  (cytosol)
   Genes: F515_RS37930 or WP_000871527.1
   MetaNetX MNXR85310